Citrate cycle (TCA cycle) in Lacticaseibacillus rhamnosus
Subsystem of Lactobacillus rhamnosus strain R19-3 (Tjmoutinho/Lactobacillus), a genome-scale metabolic model of Lacticaseibacillus rhamnosus. It holds 3 reactions and 2 genes.
The model file names no subsystems; reactions are grouped by the subsystem or pathway that their identifiers have in BiGG, VMH, KEGG or MetaCyc, so a group may be only a fragment of its pathway.

- L-Malate <=> H2O + Fumarate in the cytosol. (S)-malate hydro-lyase (fumarate-forming) (EC 4.2.1.2), encoded by 47715_._137_._peg_._1373.
- Lipoamide + 3-Carboxy-1-hydroxypropyl-ThPP <=> TPP + S-Succinyldihydrolipoamide in the cytosol. 3-Carboxy-1-hydroxypropyl-ThPP:lipoamde (EC 1.2.4.2), encoded by 47715_._137_._peg_._828.
- 2-Oxoglutarate + TPP + H+ => CO2 + 3-Carboxy-1-hydroxypropyl-ThPP in the cytosol. 2-Oxoglutarate:Thiamin diphosphate 2-oxidoreductase(decarboxylating (EC 1.2.4.2), encoded by 47715_._137_._peg_._828.

Genes: 47715_._137_._peg_._828, 47715_._137_._peg_._1373